Aminoacyl-tRNA biosynthesis in Streptococcus pyogenes MGAS1882
Subsystem of Path2Models BMID000000142761, a genome-scale metabolic model of Streptococcus pyogenes MGAS1882. It holds 24 reactions and 26 genes.
The model assigns no subsystems; reactions are grouped by the KEGG pathway of their KEGG reaction, so a group may be only a fragment of its pathway. Arrows are two-way because the pipeline did not curate directions.

reaction | equation | compartment | EC | gene rule | PMID
10-Formyltetrahydrofolate:L-methionyl-tRNA N-formyltransferase | (6S)-5,6,7,8-tetrahydrofolate + N-formylmethionyl-tRNA(fMet) ⇌ 10-formyltetrahydrofolate(2-) + Met-tRNA(Met) | intracellular | 2.1.2.9 | MGAS1882_1295 | -
L-Methionine:tRNAMet ligase (AMP-forming) | H(+) + diphosphate(3-) + AMP + Met-tRNA(Met) ⇌ ATP + L-methionine zwitterion + tRNA(Met) | intracellular | 6.1.1.10 | MGAS1882_0371 | -
L-Cysteine:tRNA(Cys) ligase (AMP-forming) | H(+) + ATP + L-cysteine zwitterion + tRNA(Cys) ⇌ diphosphate(3-) + AMP + L-cysteinyl-tRNA(Cys) | intracellular | 6.1.1.16 | MGAS1882_1563 | -
L-Isoleucine:tRNA(Ile) ligase (AMP-forming) | H(+) + diphosphate(3-) + AMP + L-isoleucyl-tRNA(Ile) ⇌ L-isoleucine zwitterion + ATP + tRNA(Ile) | intracellular | 6.1.1.5 | MGAS1882_1188 | -
L-Asparagine:tRNA(Asn) ligase (AMP-forming) | H(+) + diphosphate(3-) + AMP + Asn-tRNA(Asn) ⇌ L-asparagine zwitterion + ATP + tRNA(Asn) | intracellular | 6.1.1.22 | MGAS1882_0488 or MGAS1882_0561 | -
L-Histidine:tRNA(His) ligase (AMP-forming) | H(+) + diphosphate(3-) + AMP + L-histidyl-tRNA(His) ⇌ L-histidine zwitterion + ATP + tRNA(His) | intracellular | 6.1.1.21 | MGAS1882_1740 | -
L-Phenylalanine:tRNA(Ala) ligase (AMP-forming) | H(+) + diphosphate(3-) + AMP + L-phenylalanyl-tRNA(Phe) ⇌ ATP + tRNA(Phe) + L-phenylalanine | intracellular | 6.1.1.20 | MGAS1882_0611 or MGAS1882_0612 | -
L-Arginine:tRNA(Arg) ligase (AMP-forming) | 2 H(+) + diphosphate(3-) + AMP + Arg-tRNA(Arg) ⇌ ATP + L-argininium(1+) + tRNA(Arg) | intracellular | 6.1.1.19 | MGAS1882_1734 | -
glycine:tRNA(Gly) ligase (AMP-forming) | H(+) + diphosphate(3-) + AMP + glycyl-tRNA(Gly) ⇌ glycine + ATP + tRNA(Gly) | intracellular | 6.1.1.14 | MGAS1882_1343 or MGAS1882_1344 | -
L-Aspartate:tRNA(Asp) ligase (AMP-forming) | ATP + L-aspartate(1-) + tRNA(Asp) ⇌ diphosphate(3-) + AMP + L-aspartyl-tRNA(Asn) | intracellular | 6.1.1.12, 6.1.1.23 | MGAS1882_1739 | -
Asp-tRNA(Asn):L-glutamine amido-ligase (ADP-forming) | H2O + ATP + L-glutamine zwitterion + L-aspartyl-tRNA(Asn) ⇌ 2 H(+) + ADP + L-glutamate + Asn-tRNA(Asn) + phosphate | intracellular | 6.3.5.6 | MGAS1882_1413 or MGAS1882_1414 or MGAS1882_1415 | -
Glu-tRNA(Gln):L-glutamine amido-ligase(ADP-forming) | H2O + ATP + L-glutamine zwitterion + L-glutamyl-tRNA(Glu) ⇌ 2 H(+) + ADP + L-glutamate + Gln-tRNA(Gln) + phosphate | intracellular | 6.3.5.7 | MGAS1882_1413 or MGAS1882_1414 or MGAS1882_1415 | -
L-Glutamate:tRNA(Gln) ligase (AMP-forming) | H(+) + ATP + tRNA(Gln) + L-glutamate ⇌ diphosphate(3-) + AMP + L-glutamyl-tRNA(Glu) | intracellular | 6.1.1.24 | MGAS1882_0230 | -
L-glutamate:tRNA(Glu) ligase (AMP-forming) | ATP + L-glutamate + tRNA(Glu) ⇌ diphosphate(3-) + AMP + L-glutamyl-tRNA(Glu) | intracellular | 6.1.1.17, 6.1.1.24 | MGAS1882_0230 | -
L-Serine:tRNA(Ser) ligase (AMP-forming) | H(+) + diphosphate(3-) + AMP + L-seryl-tRNA(Ser) ⇌ ATP + L-serine + tRNA(Ser) | intracellular | 6.1.1.11 | MGAS1882_1390 | -
L-serine:tRNASec ligase (AMP-forming) | H(+) + ATP + L-serine + tRNA(Sec) ⇌ diphosphate(3-) + AMP + L-seryl-tRNA(Sec) | intracellular | 6.1.1.11 | MGAS1882_1390 | -
L-Valine:tRNAVal ligase (AMP-forming) | H(+) + diphosphate(3-) + AMP + L-valyl-tRNA(Val) ⇌ L-valine zwitterion + ATP + tRNA(Val) | intracellular | 6.1.1.9 | MGAS1882_1236 | -
L-Alanine:tRNA(Ala) ligase (AMP-forming) | H(+) + diphosphate(3-) + AMP + Ala-tRNA(Ala) ⇌ ATP + L-alanine zwitterion + tRNA(Ala) | intracellular | 6.1.1.7 | MGAS1882_1066 | -
L-Lysine:tRNALys ligase (AMP-forming) | H(+) + ATP + L-lysinium(1+) + MNXM95609 ⇌ diphosphate(3-) + AMP + L-lysyl-tRNA(Lys) | intracellular | 6.1.1.6 | MGAS1882_0518 | -
L-Leucine:tRNA(Leu) ligase (AMP-forming) | H(+) + diphosphate(3-) + AMP + Leu-tRNA(Leu) ⇌ L-leucine zwitterion + ATP + tRNA(Leu) | intracellular | 6.1.1.4 | MGAS1882_0183 | -
L-Threonine:tRNA(Thr) ligase (AMP-forming) | H(+) + diphosphate(3-) + AMP + L-threonyl-tRNA(Thr) ⇌ L-threonine zwitterion + ATP + tRNA(Thr) | intracellular | 6.1.1.3 | MGAS1882_0453 | -
L-Tryptophan -tRNA(Trp) ligase (AMP-forming) | H(+) + diphosphate(3-) + AMP + L-tryptophyl-tRNA(Trp) ⇌ ATP + tRNA(Trp) + L-tryptophan zwitterion | intracellular | 6.1.1.2 | MGAS1882_1781 | -
L-Tyrosine:tRNA(Tyr) ligase (AMP-forming) | H(+) + diphosphate(3-) + AMP + L-tyrosyl-tRNA(Tyr) ⇌ ATP + L-tyrosine zwitterion + tRNA(Tyr) | intracellular | 6.1.1.1 | MGAS1882_0115 | -
L-proline:tRNA(Pro) ligase (AMP-forming) | H(+) + diphosphate(3-) + AMP + L-prolyl-tRNA(Pro) ⇌ L-proline + ATP + tRNA(Pro) | intracellular | 6.1.1.15 | MGAS1882_1580 | -

Genes: MGAS1882_1295, MGAS1882_1188, MGAS1882_0488, MGAS1882_0561, MGAS1882_1740, MGAS1882_0611, MGAS1882_0612, MGAS1882_1734, MGAS1882_1563, MGAS1882_1343, MGAS1882_1344, MGAS1882_1739, MGAS1882_1390, MGAS1882_0371, MGAS1882_1236, MGAS1882_1066, MGAS1882_0518, MGAS1882_0183, MGAS1882_0453, MGAS1882_1781, MGAS1882_0115, MGAS1882_1580, MGAS1882_1413, MGAS1882_1414, MGAS1882_1415, MGAS1882_0230